One subsystem of lacAnaerobicNo3 (SBRG/MetPath), a genome-scale metabolic model of Escherichia coli str. K-12 substr. MG1655: 22 reactions and 33 genes.

- D-Glycerate 2-phosphate <=> H2O + Phosphoenolpyruvate in the cytosol. Enolase (EC 4.2.1.11), encoded by eno [b2779].
- ADP + H+ + Phosphoenolpyruvate => ATP + Pyruvate in the cytosol. Pyruvate kinase (EC 2.7.1.40), encoded by pykA [b1854] or pykF [b1676].
- CoA + NAD+ + Pyruvate => Acetyl-CoA + CO2 + NADH in the cytosol. Pyruvate dehydrogenase (EC 1.2.1, 1.2.1.51, 1.2.4.1), encoded by aceE [b0114] and aceF [b0115] and lpd [b0116].
- ATP + H2O + Pyruvate => AMP + 2 H+ + Phosphoenolpyruvate + Phosphate in the cytosol. Phosphoenolpyruvate synthase (EC 2.7.9.2), encoded by ppsA [b1702].
- D-Glucose 1-phosphate + H2O => D-Glucose + Phosphate in the periplasm. Glucose-1-phosphatase (EC 3.1.3.10), encoded by agp [b1002].
- D-Glycerate 2-phosphate <=> 3-Phospho-D-glycerate in the cytosol. Phosphoglycerate mutase (EC 5.4.2.1, 5.4.2.11, 5.4.2.12), encoded by gpmM [b3612] or ytjC [b4395] or gpmA [b0755].
- 3-Phospho-D-glycerate + ATP <=> 3-Phospho-D-glyceroyl phosphate + ADP in the cytosol. Phosphoglycerate kinase (EC 2.7.2.3), encoded by pgk [b2926].
- Glyceraldehyde 3-phosphate + NAD+ + Phosphate <=> 3-Phospho-D-glyceroyl phosphate + H+ + NADH in the cytosol. Glyceraldehyde-3-phosphate dehydrogenase (EC 1.2.1.12, 1.2.1.59), encoded by gapA [b1779].
- D-Fructose 6-phosphate <=> Dihydroxyacetone + Glyceraldehyde 3-phosphate in the cytosol. Fructose 6-phosphate aldolase (EC 4.1.2), encoded by fsaA [b0825] or fsaB [b3946].
- D-Fructose 1,6-bisphosphate <=> Dihydroxyacetone phosphate + Glyceraldehyde 3-phosphate in the cytosol. Fructose-bisphosphate aldolase (EC 4.1.2.13), encoded by fbaB [b2097] or ydjI [b1773] or fbaA [b2925].
- Dihydroxyacetone phosphate <=> Glyceraldehyde 3-phosphate in the cytosol. Triose-phosphate isomerase (EC 5.3.1.1), encoded by tpiA [b3919].
- D-Fructose 1,6-bisphosphate + H2O => D-Fructose 6-phosphate + Phosphate in the cytosol. Fructose-bisphosphatase (EC 3.1.3.11), encoded by glpX [b3925] or fbp [b4232] or yggF [b2930].
- ATP + D-Fructose 6-phosphate => ADP + D-Fructose 1,6-bisphosphate + H+ in the cytosol. Phosphofructokinase (EC 2.7.1.11), encoded by pfkA [b3916] or pfkB [b1723].
- D-Glucose 6-phosphate <=> D-Fructose 6-phosphate in the cytosol. Glucose-6-phosphate isomerase (EC 5.3.1.9), encoded by pgi [b4025].
- D-Glucose 6-phosphate + H2O => D-Glucose + Phosphate in the cytosol. Glucose-6-phosphate phosphatase (EC 3.1.3.58, 3.1.3.9), encoded by ybiV [b0822].
- ATP + D-Glucose => ADP + D-Glucose 6-phosphate + H+ in the cytosol. Hexokinase (D-glucose:ATP) (EC 2.7.1.1, 2.7.1.2), encoded by glk [b2388].
- Glycogen => Branching glycogen in the cytosol. 1,4-alpha-glucan branching enzyme (glycogen -> bglycogen) (EC 2.4.1.18), encoded by glgB [b3432].
- Branching glycogen + Phosphate => D-Glucose 1-phosphate in the cytosol. Glycogen phosphorylase (EC 2.4.1.1), encoded by malP [b3417] or glgP [b3428].
- ATP + D-Glucose 1-phosphate + H+ => ADPglucose + Diphosphate in the cytosol. Glucose-1-phosphate adenylyltransferase (EC 2.7.7.27), encoded by glgC [b3430].
- ADPglucose => ADP + Glycogen + H+ in the cytosol. Glycogen synthase (ADPGlc) (EC 2.4.1.21), encoded by glgA [b3429].
- Glycogen + Phosphate => D-Glucose 1-phosphate in the cytosol. Glycogen phosphorylase, encoded by glgP [b3428] or malP [b3417].
- Branching glycogen => Glycogen in the cytosol. Glycogen debranching enzyme (bglycogen -> glycogen) (EC 2.4.1.18), encoded by glgX [b3431].

Subsystem: Glycolysis/Gluconeogenesis